One subsystem of bin_13_unicycler (gzampieri/coco_paper), a genome-scale metabolic model of an organism or community that the file does not name: 3 reactions.
The model file names no subsystems; reactions are grouped by the subsystem or pathway that their identifiers have in BiGG, VMH, KEGG or MetaCyc, so a group may be only a fragment of its pathway.

1. Fatty acid oxidation (tetradecanoate)
   ATP + 7 CoA + 6 FAD + 6 H2O + 6 NAD+ + Tetradecanoate (n-C14:0) => 7 Acetyl-CoA + AMP + 6 FADH2 + 6 H+ + 6 NADH + Diphosphate  (cytosol)

2. FAO11
   ATP + 8 CoA + 6 FAD + 7 H2O + Hexadecenoate (n-C16:1) + 7 NAD+ => 8 Acetyl-CoA + AMP + 6 FADH2 + 7 H+ + 7 NADH + Diphosphate  (cytosol)

3. Fatty acid oxidation (octadecanoate)
   ATP + 9 CoA + 8 FAD + 8 H2O + 8 NAD+ + Octadecanoate (n-C18:0) => 9 Acetyl-CoA + AMP + 8 FADH2 + 8 H+ + 8 NADH + Diphosphate  (cytosol)

Subsystem: Fatty Acid Metabolism